Organism: Mus musculus
Category: Metabolite Pathway / Metabolic

Summary:
A triglyceride (TG, triacylglycerol, TAG, or triacylglyceride) is an ester derived from glycerol and three fatty acids. Triglycerides are the main constituents of body fat in humans and other animals, as well as vegetable fat. They are also present in the blood to enable the bidirectional transference of adipose fat and blood glucose from the liver, and are a major component of human skin oils. (Wikipedia) De novo biosynthesis of triglycerides is also known as the phosphatidic acid pathway, and it is mainly associated with the liver and adipose tissue. All membrane-localized enzymes are coloured dark green in the image. First, dihydroxyacetone phosphate (or glycerone phosphate) from glycolysis is used by the cytosolic enzyme glycerol-3-phosphate dehydrogenase [NAD(+)] to synthesize sn-glycerol 3-phosphate. Second, the mitochondrial outer membrane enzyme glycerol-3-phosphate acyltransferase esterifies an acyl-group to the sn-1 position of sn-glycerol 3-phosphate to form 1-acyl-sn-glycerol 3-phosphate (lysophosphatidic acid or LPA). The next three steps are localized to the endoplasmic reticulum membrane. The enzyme 1-acyl-sn-glycerol-3-phosphate acyltransferase converts LPA into phosphatidic acid (1,2-diacyl-sn-glycerol 3-phosphate) by esterifying an acyl-group to the sn-2 position of the glycerol backbone. Next, magnesium-dependent phosphatidate phosphatase catalyzes the conversion of phosphatidic acid into diacylglycerol. Last, the enzyme diacylglycerol O-acyltransferase synthesizes triacylglycerol from diacylglycerol and a fatty acyl-CoA.

Proteins:
Glycerol-3-phosphate dehydrogenase [NAD(+)], cytoplasmic (Gpd1, P13707); Glycerol-3-phosphate dehydrogenase [NAD(+)], cytoplasmic (Gpd1, Q5DTS5); Glycerol-3-phosphate acyltransferase; 1-acyl-sn-glycerol-3-phosphate acyltransferase

Genes in the diagram:
Gpam, Agpat1, Lpin1, Dgat1

Metabolites:
Coenzyme A; DG(21:0/i-13:0/0:0); Dihydroxyacetone phosphate; Glycerol 3-phosphate; Heneicosanoyl-CoA; Heptadecanoyl-CoA; Hydrogen Ion; Isotridecanoyl-CoA; LysoPA(21:0/0:0); NAD; NADH; PA(21:0/i-13:0); Phosphate; TG(21:0/i-13:0/17:0); Water

Reactions among these elements:
1. Dihydroxyacetone phosphate + NADH => Glycerol 3-phosphate + NAD; catalysed by Glycerol-3-phosphate dehydrogenase [NAD(+)], cytoplasmic (Gpd1)
2. Heneicosanoyl-CoA + Glycerol 3-phosphate => Coenzyme A + LysoPA(21:0/0:0); catalysed by Glycerol-3-phosphate acyltransferase (Gpam)
3. LysoPA(21:0/0:0) + Isotridecanoyl-CoA => Coenzyme A + PA(21:0/i-13:0); catalysed by 1-Acyl-sn-glycerol-3-phosphate acyltransferase (Agpat2)
4. PA(21:0/i-13:0) + Water => DG(21:0/i-13:0/0:0) + Phosphate; catalysed by Phosphatidate phosphatase (Lpin1)
5. DG(21:0/i-13:0/0:0) + Heptadecanoyl-CoA => TG(21:0/i-13:0/17:0) + Coenzyme A; catalysed by Diacylglycerol O-acyltransferase

References:
PMID 3027100, PMID 3755721, PMID 3015943, PMID 1721057, PMID 16682971, PMID 16141072, PMID 9299423, PMID 14656967, PMID 15367102, PMID 11792863, PMID 11138012, PMID 9789033

Pathway: De Novo Triacylglycerol Biosynthesis TG(21:0/i-13:0/17:0) (SMP0141783)